Brucella_melitensis_16M_SEED_model (yw595/SEED): Pyruvate metabolism I: anaplerotic reactions, PEP
Organism: Brucella melitensis
6 reactions and 7 genes.

1. (S)-Malate:NADP+ oxidoreductase(oxaloacetate-decarboxylating) (rxn00159), EC 1.1.1.39
   NAD + L-Malate → NADH + CO2 + Pyruvate  (cytosol)
   Genes: peg.966

2. Pyruvate:carbon-dioxide ligase (ADP-forming) (rxn00250), EC 6.4.1.1
   ATP + Pyruvate + H2CO3 ⇌ ADP + Phosphate + Oxaloacetate + H+  (cytosol)
   Genes: peg.266

3. ATP:oxaloacetate carboxy-lyase (transphosphorylating) (rxn00247), EC 4.1.1.49
   ATP + Oxaloacetate + H+ → ADP + CO2 + Phosphoenolpyruvate  (cytosol)
   Genes: peg.2036

4. ATP:pyruvate,orthophosphate phosphotransferase (rxn00151), EC 2.7.9.1
   ATP + Phosphate + Pyruvate + H+ ⇌ PPi + AMP + Phosphoenolpyruvate  (cytosol)
   Genes: peg.1435

5. ATP:pyruvate O2-phosphotransferase (rxn00148), EC 2.7.1.40
   ATP + Pyruvate ⇌ ADP + Phosphoenolpyruvate  (cytosol)
   Genes: peg.291

6. (S)-Malate:NADP+ oxidoreductase(oxaloacetate-decarboxylating) (rxn00161), EC 1.1.1.39
   NADP + L-Malate → NADPH + CO2 + Pyruvate  (cytosol)
   Genes: peg.1801 and peg.1802

Genes: peg.266, peg.966, peg.1435, peg.1801, peg.1802, peg.291, peg.2036